ecModel_batch (SysBioChalmers/EnzymeConstrained_humanModels): Porphyrin metabolism
Organism: Homo sapiens
25 reactions and 15 genes.

1. (arm)
   4 Fe2+ + 4 H+ + O2 → pmet_HMR_3991  (extracellular)
   Genes: HPS3 or FXN or FTH1

2. (No1)
   pmet_HMR_3991 + 0.0022002 prot_Q969F9 → 4 Fe3+ + 2 H2O  (extracellular)
   Genes: HPS3

3. (No2)
   pmet_HMR_3991 + 0.0022002 prot_Q16595 → 4 Fe3+ + 2 H2O  (extracellular)
   Genes: FXN

4. (No3)
   pmet_HMR_3991 + 0.0022002 prot_P02794 → 4 Fe3+ + 2 H2O  (extracellular)
   Genes: FTH1

5. (arm)
   2-amino-3-oxoadipate + H+ → pmet_HMR_4657  (mitochondria)
   Genes: ALAS1 or CPNE7

6. (No1)
   0.00030193 prot_P13196 [extracellular] + pmet_HMR_4657 [mitochondria] → 5-aminolevulinate [mitochondria] + CO2 [mitochondria]
   Genes: ALAS1

7. (No2)
   0.00030193 prot_Q9UBL6 [extracellular] + pmet_HMR_4657 [mitochondria] → 5-aminolevulinate [mitochondria] + CO2 [mitochondria]
   Genes: CPNE7

8. (No1)
   2 5-aminolevulinate [cytosol] + 7.8324e-05 prot_P13716 [extracellular] → H+ [cytosol] + 2 H2O [cytosol] + porphobilinogen [cytosol]
   Genes: ALAD

9. (No1)
   H2O [cytosol] + 4 porphobilinogen [cytosol] + 0.0044444 prot_P08397 [extracellular] → 4 H+ [cytosol] + hydroxymethylbilane [cytosol] + 4 NH3 [cytosol]
   Genes: HMBS

10. (reversible)
   hydroxymethylbilane → H2O + uroporphyrinogen I  (cytosol)

11. HMR 4771
   H2O + uroporphyrinogen I → hydroxymethylbilane  (cytosol)

12. (No1)
   hydroxymethylbilane [cytosol] + 3.1211e-07 prot_P10746 [extracellular] → H2O [cytosol] + uroporphyrinogen III [cytosol]
   Genes: UROS

13. (No1)
   4 H+ [cytosol] + uroporphyrinogen III [cytosol] + 0.00087627 prot_P06132 [extracellular] → 4 CO2 [cytosol] + coproporphyrinogen III [cytosol]
   Genes: UROD

14. (No1)
   coproporphyrinogen III [cytosol] + 2 H+ [cytosol] + O2 [cytosol] + 0.01634 prot_P36551 [extracellular] → 2 CO2 [cytosol] + 2 H2O [cytosol] + protoporphyrinogen IX [cytosol]
   Genes: CPOX

15. (No1)
   3 O2 [cytosol] + protoporphyrinogen IX [cytosol] + 0.0055556 prot_P50336 [extracellular] → 3 H2O2 [cytosol] + protoporphyrin [cytosol]
   Genes: PPOX

16. (No1)
   4 H+ [cytosol] + uroporphyrinogen I [cytosol] + 0.00087627 prot_P06132 [extracellular] → 4 CO2 [cytosol] + coproporphyrinogen I [cytosol]
   Genes: UROD

17. (No1)
   3 O2 [mitochondria] + protoporphyrinogen IX [mitochondria] + 0.0055556 prot_P50336 [extracellular] → 3 H2O2 [mitochondria] + protoporphyrin [mitochondria]
   Genes: PPOX

18. (No1)
   Fe2+ [mitochondria] + protoporphyrin [mitochondria] + 0.0027778 prot_P22830 [extracellular] → 2 H+ [cytosol] + heme [mitochondria]
   Genes: FECH

19. (No1)
   apocytochrome-C [mitochondria] + heme [mitochondria] + 1.5263e-07 prot_P53701 [extracellular] → cytochrome-C [mitochondria]
   Genes: HCCS

20. (arm)
   biliverdin + H+ + NADH → pmet_HMR_4764  (cytosol)
   Genes: BLVRB or BLVRA

21. (No1)
   pmet_HMR_4764 [cytosol] + 2.9301e-06 prot_P30043 [extracellular] → bilirubin [cytosol] + NAD+ [cytosol]
   Genes: BLVRB

22. (No2)
   pmet_HMR_4764 [cytosol] + 2.9301e-06 prot_P53004 [extracellular] → bilirubin [cytosol] + NAD+ [cytosol]
   Genes: BLVRA

23. (arm)
   biliverdin + H+ + NADPH → pmet_HMR_8634  (cytosol)
   Genes: BLVRB or BLVRA

24. (No1)
   2.9301e-06 prot_P30043 [extracellular] + pmet_HMR_8634 [cytosol] → bilirubin [cytosol] + NADP+ [cytosol]
   Genes: BLVRB

25. (No2)
   2.9301e-06 prot_P53004 [extracellular] + pmet_HMR_8634 [cytosol] → bilirubin [cytosol] + NADP+ [cytosol]
   Genes: BLVRA